Pathway: Cationic antimicrobial peptide (CAMP) resistance - Marinobacter nauticus VT8
KEGG pathway maq01503
Organism: Marinobacter nauticus VT8 (Prokaryotes > Bacteria > other Gammaproteobacteria > Marinobacter)
Genes are placed on KEGG's reference pathway by orthology. The organism may not use every step.
Class: Human Diseases > Drug resistance: antimicrobial

Interactions and regulation (reference wiring, genes placed by orthology):
- Key: -> activation, -| inhibition, => induced expression, =| repressed expression, --- binding, -+- dissociation, ..> indirect effect, -/- lost interaction, ... state change.
- Maqu_2869 [cpxR] => Maqu_2772 [amiABC]; Maqu_0116 [ldtA_B_C_E]; Maqu_2259 [degP]; Maqu_3568 [dsbA]; Maqu_1171 [PPIA]
- Maqu_0581 [acrA] group (Maqu_0581 [acrA], Maqu_2140 [acrA], Maqu_3456 [acrA], Maqu_3493 [acrA], Maqu_3495 [acrA], Maqu_3889 [acrA]) --- Maqu_0305 [acrB] group (Maqu_0305 [acrB], Maqu_0582 [acrB], Maqu_2139 [acrB], Maqu_3455 [acrB], Maqu_3494 [acrB], Maqu_3496 [acrB], Maqu_3888 [acrB])
- the complex of Maqu_0581 [acrA] group + Maqu_0305 [acrB] group --- Maqu_0802 [tolC]
- Maqu_2536 [lpxA] -> KDO2-lipid A

Genes:
- Maqu_2869: two component transcriptional regulator, winged helix family [K07662]
- Maqu_2772: N-acetylmuramoyl-L-alanine amidase [K01448; EC 3.5.1.28]
- Maqu_0116: ErfK/YbiS/YcfS/YnhG family protein [K19236]
- Maqu_2259: protease Do [K04771; EC 3.4.21.107]
- Maqu_3568: DSBA oxidoreductase [K03673; EC 1.8.4.15]
- Maqu_1171: peptidyl-prolyl cis-trans isomerase, cyclophilin type [K03767; EC 5.2.1.8]
- Maqu_0581: efflux transporter, RND family, MFP subunit [K03585]
- Maqu_2140: efflux transporter, RND family, MFP subunit [K03585]
- Maqu_3456: efflux transporter, RND family, MFP subunit [K03585]
- Maqu_3493: efflux transporter, RND family, MFP subunit [K03585]
- Maqu_3495: efflux transporter, RND family, MFP subunit [K03585]
- Maqu_3889: efflux transporter, RND family, MFP subunit [K03585]
- Maqu_0305: acriflavin resistance protein [K18138]
- Maqu_0582: transporter, hydrophobe/amphiphile efflux-1 (HAE1) family [K18138]
- Maqu_2139: transporter, hydrophobe/amphiphile efflux-1 (HAE1) family [K18138]
- Maqu_3455: transporter, hydrophobe/amphiphile efflux-1 (HAE1) family [K18138]
- Maqu_3494: transporter, hydrophobe/amphiphile efflux-1 (HAE1) family [K18138]
- Maqu_3496: acriflavin resistance protein [K18138]
- Maqu_3888: acriflavin resistance protein [K18138]
- Maqu_0802: type I secretion outer membrane protein, TolC family [K12340]
- Maqu_2536: acyl-[acyl-carrier-protein]--UDP-N-acetylglucosamine O-acyltransferase [K00677; EC 2.3.1.129]
